ethylene biosynthesis V (engineered) in an organism or community that the file does not name
Subsystem of output_orthofinder_from_HS (PaulineGHG/aucomana), a genome-scale metabolic model of an organism or community that the file does not name. It holds 7 reactions and 8 genes.

1. phosphopyruvate hydratase (2PGADEHYDRAT-RXN)
   2-phospho-D-glycerate ⇌ H2O + phosphoenolpyruvate  (cytosol)
   Genes: SF2794

2. phosphoenolpyruvate carboxylase (PEPCARBOX-RXN)
   phosphoenolpyruvate + hydrogencarbonate → phosphate + oxaloacetate  (cytosol)
   Genes: SF4033

3. citrate (Si)-synthase (CITSYN-RXN)
   acetyl-CoA + H2O + oxaloacetate → citrate + CoA + H+  (cytosol)
   Genes: SF0577

4. aconitate hydratase 1 (ACONITATEDEHYDR-RXN)
   citrate ⇌ cis-aconitate + H2O  (cytosol)
   Genes: (SF1280) or (SF0115)

5. cis-aconitate hydratase (ACONITATEHYDR-RXN)
   cis-aconitate + H2O ⇌ D-threo-isocitrate  (cytosol)
   Genes: (SF1280) or (SF0115)

6. isocitrate dehydrogenase, NADP-dependent (ISOCITDEH-RXN)
   D-threo-isocitrate + NADP+ ⇌ 2-oxoglutarate + NADPH + CO2  (cytosol)
   Genes: SF1155

7. 2,3-bisphosphoglycerate-dependent phosphoglycerate mutase (3PGAREARR-RXN)
   2-phospho-D-glycerate ⇌ 3-phospho-D-glycerate  (cytosol)
   Genes: (SF3651) or (SF0549)

Genes: SF2794, SF3651, SF0549, SF1280, SF0115, SF0577, SF1155, SF4033